EcuniculiEcunIII-L (maureencarey/paradigm): Nucleotides
Organism: an organism or community that the file does not name
4 reactions and 4 genes.
The model file names no subsystems; reactions are grouped by the subsystem or pathway that their identifiers have in BiGG, VMH, KEGG or MetaCyc, so a group may be only a fragment of its pathway.

- ATP + H+ + Sulfate → Adenosine 5'-phosphosulfate + Diphosphate in the cytosol. Sulfate adenylyltransferase (EC 2.7.7.4), encoded by M970_041050-t41_1-p1 or M970_090070-t41_1-p1.
- ATP + DIDP; 2'-deoxyinosine-5'-diphosphate(3-) → ADP + DITP(4-) in the cytosol. Nucleoside-diphosphate kinase (ATP dIDP) (EC 2.7.4.6), encoded by M970_061520-t41_1-p1.
- DAMP + DATP → 2 DADP in the cytosol. Adenylate kinase (d form), encoded by M970_060600-t41_1-p1.
- P1,P3-Bis(5'-adenosyl) triphosphate + H2O → ADP + AMP + 2 H+ in the cytosol. Dinucleosidetriphosphatase (EC 3.6.1.29), no gene assigned.